A KEGG organism pathway
Organism: Mycolicibacillus koreensis (Prokaryotes > Bacteria > Actinomycetota > Mycolicibacillus)
Genes are placed on KEGG's reference pathway by orthology. The organism may not use every step.

Reaction sequence 1:
1) ADP => dADP. dADP + Thioredoxin disulfide + H2O <=> Thioredoxin + ADP (R02017, EC 1.17.4.1). Catalysed by ribonucleoside-diphosphate reductase alpha chain: nrdE (MKOR_18220), nrdZ (MKOR_28310); ribonucleoside-diphosphate reductase beta chain: nrdF2 (MKOR_18180), MKOR_28540.
2) dADP <=> dATP. ATP + dADP <=> ADP + dATP (R01137, EC 2.7.4.6). Catalysed by nucleoside-diphosphate kinase: ndk (MKOR_03230).
3) New starting compound: GDP => dGDP. dGDP + Thioredoxin disulfide + H2O <=> GDP + Thioredoxin (R02019, EC 1.17.4.1). Catalysed by ribonucleoside-diphosphate reductase alpha chain: nrdE, nrdZ; ribonucleoside-diphosphate reductase beta chain: nrdF2, MKOR_28540.
4) dGDP <=> dGTP. ATP + dGDP <=> ADP + dGTP (R01857, EC 2.7.4.6). Catalysed by nucleoside-diphosphate kinase: ndk.
5) New starting compound: CDP => dCDP. dCDP + Thioredoxin disulfide + H2O <=> Thioredoxin + CDP (R02024, EC 1.17.4.1). Catalysed by ribonucleoside-diphosphate reductase alpha chain: nrdE, nrdZ; ribonucleoside-diphosphate reductase beta chain: nrdF2, MKOR_28540.
6) dCDP <=> dCTP. ATP + dCDP <=> ADP + dCTP (R02326, EC 2.7.4.6). Catalysed by nucleoside-diphosphate kinase: ndk.
7) New starting compound: UDP <=> dUDP. dUDP + Thioredoxin disulfide + H2O <=> Thioredoxin + UDP (R02018, EC 1.17.4.1). Catalysed by ribonucleoside-diphosphate reductase alpha chain: nrdE, nrdZ; ribonucleoside-diphosphate reductase beta chain: nrdF2, MKOR_28540.
8) dUDP <=> dUTP. ATP + dUDP <=> ADP + dUTP (R02331, EC 2.7.4.6). Catalysed by nucleoside-diphosphate kinase: ndk.

Reaction sequence 2:
1) UDP <=> dUDP. Reaction R02018 (nrdE, nrdZ, nrdF2, MKOR_28540), as in step 7 of reaction sequence 1.
2) dUDP <=> dUTP. Reaction R02331 (ndk), as in step 8 of reaction sequence 1.
3) dUTP => dUMP. dUTP + H2O <=> dUMP + Diphosphate (R02100, EC 3.6.1.23). Catalysed by dUTP diphosphatase: dut (MKOR_15110).
4) dUMP => dTMP. dUMP + 5,10-Methylenetetrahydrofolate <=> Dihydrofolate + dTMP (R02101, EC 2.1.1.45). Catalysed by thymidylate synthase: thyA (MKOR_15760). Alternatively: 5,10-Methylenetetrahydrofolate + dUMP + NADPH + H+ <=> Tetrahydrofolate + dTMP + NADP+ (R06613, EC 2.1.1.148). Catalysed by thymidylate synthase (FAD): thyX (MKOR_15710).
5) dTMP => dTDP. ATP + dTMP <=> ADP + dTDP (R02094, EC 2.7.4.9). Catalysed by dTMP kinase: tmk (MKOR_20040).
6) dTDP <=> dTTP. ATP + dTDP <=> ADP + dTTP (R02093, EC 2.7.4.6). Catalysed by nucleoside-diphosphate kinase: ndk.

Reaction sequence 3:
1) IMP => Xanthosine 5'-phosphate. IMP + NAD+ + H2O <=> Xanthosine 5'-phosphate + NADH + H+ (R01130, EC 1.1.1.205). Catalysed by IMP dehydrogenase: MKOR_21560, guaB (MKOR_21570).
2) Xanthosine 5'-phosphate => GMP. ATP + Xanthosine 5'-phosphate + Ammonia <=> AMP + Diphosphate + GMP (R01230, EC 6.3.5.2). Catalysed by GMP synthase (glutamine-hydrolysing): guaA (MKOR_21540). Alternatively: ATP + Xanthosine 5'-phosphate + L-Glutamine + H2O <=> AMP + Diphosphate + GMP + L-Glutamate (R01231, EC 6.3.5.2). Catalysed by GMP synthase (glutamine-hydrolysing): guaA.
3) GMP <=> GDP. ATP + GMP <=> ADP + GDP (R00332, EC 2.7.4.8). Catalysed by guanylate kinase: gmk (MKOR_10740).
4) GDP <=> GTP. ATP + GDP <=> ADP + GTP (R00330, EC 2.7.4.6). Catalysed by nucleoside-diphosphate kinase: ndk.

Reaction sequence 4:
1) UMP <=> UDP. ATP + UMP <=> ADP + UDP (R00158, EC 2.7.4.22). Catalysed by uridylate kinase: pyrH (MKOR_16720).
2) UDP <=> UTP. ATP + UDP <=> ADP + UTP (R00156, EC 2.7.4.6). Catalysed by nucleoside-diphosphate kinase: ndk.
3) UTP => CTP. ATP + UTP + Ammonia <=> ADP + Orthophosphate + CTP (R00571, EC 6.3.4.2). Catalysed by CTP synthase: pyrG (MKOR_01710). Alternatively: ATP + UTP + L-Glutamine + H2O <=> ADP + Orthophosphate + CTP + L-Glutamate (R00573, EC 6.3.4.2). Catalysed by CTP synthase: pyrG.
4) CTP <=> CDP. ATP + CDP <=> ADP + CTP (R00570, EC 2.7.4.6). Catalysed by nucleoside-diphosphate kinase: ndk.

Reaction sequence 5:
1) IMP => N6-(1,2-Dicarboxyethyl)-AMP. GTP + IMP + L-Aspartate <=> GDP + Orthophosphate + N6-(1,2-Dicarboxyethyl)-AMP (R01135, EC 6.3.4.4). Catalysed by adenylosuccinate synthase: purA (MKOR_27060).
2) N6-(1,2-Dicarboxyethyl)-AMP => AMP. N6-(1,2-Dicarboxyethyl)-AMP <=> Fumarate + AMP (R01083, EC 4.3.2.2). Catalysed by adenylosuccinate lyase: purB (MKOR_37130).
3) AMP <=> ADP. ATP + AMP <=> 2 ADP (R00127, EC 2.7.4.3). Catalysed by adenylate kinase: adk (MKOR_22350).
4) ADP <=> ATP. ATP + NDP <=> ADP + Nucleoside triphosphate (R00331, EC 2.7.4.6). Catalysed by nucleoside-diphosphate kinase: ndk.

Further reactions:
Adenosine => Inosine. Adenosine + H2O <=> Inosine + Ammonia (R01560, EC 3.5.4.4). Catalysed by adenosine deaminase: add (MKOR_21070); purine-nucleoside/S-methyl-5'-thioadenosine phosphorylase / adenosine deaminase: MKOR_05700.
Inosine <=> Hypoxanthine. Inosine + Orthophosphate <=> Hypoxanthine + alpha-D-Ribose 1-phosphate (R01863, EC 2.4.2.1). Catalysed by purine-nucleoside phosphorylase: punA (MKOR_20990); purine-nucleoside/S-methyl-5'-thioadenosine phosphorylase / adenosine deaminase: MKOR_05700.
Guanosine <=> Guanine. Guanosine + Orthophosphate <=> Guanine + alpha-D-Ribose 1-phosphate (R02147, EC 2.4.2.1). Catalysed by purine-nucleoside phosphorylase: punA; purine-nucleoside/S-methyl-5'-thioadenosine phosphorylase / adenosine deaminase: MKOR_05700.
Adenine <=> AMP. AMP + Diphosphate <=> Adenine + 5-Phospho-alpha-D-ribose 1-diphosphate (R00190, EC 2.4.2.7). Catalysed by adenine phosphoribosyltransferase: apt (MKOR_11300).
Hypoxanthine => IMP. IMP + Diphosphate <=> Hypoxanthine + 5-Phospho-alpha-D-ribose 1-diphosphate (R01132, EC 2.4.2.8). Catalysed by hypoxanthine phosphoribosyltransferase: hpt (MKOR_34940).
GMP => IMP. IMP + Ammonia + NADP+ <=> GMP + NADPH + H+ (R01134, EC 1.7.1.7). Catalysed by GMP reductase: MKOR_08050.
dGTP => Deoxyguanosine. dGTP + H2O <=> Deoxyguanosine + Triphosphate (R01856, EC 3.1.5.1). Catalysed by dGTPase: dgt (MKOR_04080).
Deoxyguanosine <=> Guanine. Deoxyguanosine + Orthophosphate <=> Guanine + 2-Deoxy-D-ribose 1-phosphate (R01969, EC 2.4.2.1). Catalysed by purine-nucleoside phosphorylase: punA.
Guanine => GMP. GMP + Diphosphate <=> Guanine + 5-Phospho-alpha-D-ribose 1-diphosphate (R01229, EC 2.4.2.8). Catalysed by hypoxanthine phosphoribosyltransferase: hpt.
dGMP <=> dGDP. ATP + dGMP <=> ADP + dGDP (R02090, EC 2.7.4.8). Catalysed by guanylate kinase: gmk.
Uracil => UMP. UMP + Diphosphate <=> Uracil + 5-Phospho-alpha-D-ribose 1-diphosphate (R00966, EC 2.4.2.9). Catalysed by uracil phosphoribosyltransferase: upp (MKOR_21010); pyrimidine operon attenuation protein / uracil phosphoribosyltransferase: pyrR (MKOR_10830).
CMP <=> CDP. ATP + CMP <=> ADP + CDP (R00512, EC 2.7.4.25). Catalysed by CMP/dCMP kinase: cmk (MKOR_01790).
Cytidine => Uridine. Cytidine + H2O <=> Uridine + Ammonia (R01878, EC 3.5.4.5). Catalysed by cytidine deaminase: cdd (MKOR_21090).
dUMP => dUDP. ATP + dUMP <=> ADP + dUDP (R02098, EC 2.7.4.9). Catalysed by dTMP kinase: tmk.
dCMP <=> dCDP. ATP + dCMP <=> ADP + dCDP (R01665, EC 2.7.4.25). Catalysed by CMP/dCMP kinase: cmk.
Deoxycytidine => Deoxyuridine. Deoxycytidine + H2O <=> Deoxyuridine + Ammonia (R02485, EC 3.5.4.5). Catalysed by cytidine deaminase: cdd.
dCTP => dUTP. dCTP + H2O <=> dUTP + Ammonia (R02325, EC 3.5.4.13). Catalysed by dCTP deaminase: dcd (MKOR_27720).
Thymidine <=> Thymine. Thymidine + Orthophosphate <=> Thymine + 2-Deoxy-D-ribose 1-phosphate (R01570, EC 2.4.2.4). Catalysed by thymidine phosphorylase: deoA (MKOR_21080).
dTTP => dTMP. dTTP + H2O <=> dTMP + Diphosphate (R11323, EC 3.6.1.9, 3.6.1.-). Catalysed by nucleoside triphosphate diphosphatase: mazG (MKOR_39790); nucleoside triphosphate pyrophosphatase: MKOR_20590.
Inosine => Hypoxanthine. Inosine + H2O <=> Hypoxanthine + D-Ribose (R01770, EC 3.2.2.1). Catalysed by purine nucleosidase: MKOR_21510.
Adenosine <=> AMP. ATP + Adenosine <=> ADP + AMP (R00185, EC 2.7.1.20). Catalysed by adenosine kinase: adoK (MKOR_05220).
Adenosine => Adenine. Adenosine + H2O <=> Adenine + D-Ribose (R01245, EC 3.2.2.1). Catalysed by purine nucleosidase: MKOR_21510.
Adenosine <=> Adenine. Adenosine + Orthophosphate <=> Adenine + alpha-D-Ribose 1-phosphate (R01561, EC 2.4.2.1). Catalysed by purine-nucleoside phosphorylase: punA; purine-nucleoside/S-methyl-5'-thioadenosine phosphorylase / adenosine deaminase: MKOR_05700.
Xanthine => Xanthosine 5'-phosphate. Xanthosine 5'-phosphate + Diphosphate <=> Xanthine + 5-Phospho-alpha-D-ribose 1-diphosphate (R02142, EC 2.4.2.8). Catalysed by hypoxanthine phosphoribosyltransferase: hpt.
Xanthosine => Xanthine. Xanthosine + H2O <=> Xanthine + D-Ribose (R02143, EC 3.2.2.1). Catalysed by purine nucleosidase: MKOR_21510.
Xanthosine <=> Xanthine. Xanthosine + Orthophosphate <=> Xanthine + alpha-D-Ribose 1-phosphate (R02297, EC 2.4.2.1). Catalysed by purine-nucleoside phosphorylase: punA.
ATP => AMP. ATP + H2O <=> AMP + Diphosphate (R00087, EC 3.6.1.9). Catalysed by nucleoside triphosphate diphosphatase: mazG.
GTP => GMP. GTP + H2O <=> GMP + Diphosphate (R00426, EC 3.6.1.9). Catalysed by nucleoside triphosphate diphosphatase: mazG.
UTP => UMP. UTP + H2O <=> UMP + Diphosphate (R00662, EC 3.6.1.9, 3.6.1.-). Catalysed by nucleoside triphosphate diphosphatase: mazG; nucleoside triphosphate pyrophosphatase: MKOR_20590.
CTP => CMP. CTP + H2O <=> CMP + Diphosphate (R00515, EC 3.6.1.9, 3.6.1.-). Catalysed by nucleoside triphosphate diphosphatase: mazG; nucleoside triphosphate pyrophosphatase: MKOR_20590.
Guanosine => Guanine. Guanosine + H2O <=> Guanine + D-Ribose (R01677, EC 3.2.2.1). Catalysed by purine nucleosidase: MKOR_21510.
XTP => Xanthosine 5'-phosphate. XTP + H2O <=> Xanthosine 5'-phosphate + Diphosphate (R02720, EC 3.6.1.66). Catalysed by XTP/dITP diphosphohydrolase: rdgB (MKOR_08340).
dIDP <=> dITP. ATP + dIDP <=> ADP + dITP (R03530, EC 2.7.4.6). Catalysed by nucleoside-diphosphate kinase: ndk.
dITP => 2'-Deoxyinosine 5'-phosphate. dITP + H2O <=> 2'-Deoxyinosine 5'-phosphate + Diphosphate (R03531, EC 3.6.1.66). Catalysed by XTP/dITP diphosphohydrolase: rdgB.
Deoxyinosine <=> Hypoxanthine. Deoxyinosine + Orthophosphate <=> Hypoxanthine + 2-Deoxy-D-ribose 1-phosphate (R02748, EC 2.4.2.1). Catalysed by purine-nucleoside phosphorylase: punA.
IDP <=> ITP. ATP + IDP <=> ADP + ITP (R00722, EC 2.7.4.6). Catalysed by nucleoside-diphosphate kinase: ndk.
dAMP <=> dADP. ATP + dAMP <=> ADP + dADP (R01547, EC 2.7.4.3). Catalysed by adenylate kinase: adk.
Deoxyadenosine => Deoxyinosine. Deoxyadenosine + H2O <=> Deoxyinosine + Ammonia (R02556, EC 3.5.4.4). Catalysed by adenosine deaminase: add.
Deoxyadenosine <=> Adenine. Deoxyadenosine + Orthophosphate <=> Adenine + 2-Deoxy-D-ribose 1-phosphate (R02557, EC 2.4.2.1). Catalysed by purine-nucleoside phosphorylase: punA.

The pathway described above: Nucleotide metabolism - Mycolicibacillus koreensis
KEGG pathway mkr01232
Class: Pathway map

Modules complete in this genome:
Adenine ribonucleotide biosynthesis, IMP => ADP,ATP (M00049)
Guanine ribonucleotide biosynthesis, IMP => GDP,GTP (M00050)
Pyrimidine ribonucleotide biosynthesis, UMP => UDP/UTP,CDP/CTP (M00052)
Deoxyribonucleotide biosynthesis, ADP/GDP/CDP/UDP => dATP/dGTP/dCTP/dUTP (M00053)
Pyrimidine deoxyribonucleotide biosynthesis, UDP => dTTP (M00938)
